One subsystem of The modle of strain K12 (y1zh2/the-GEM-of-Kosakonia), a genome-scale metabolic model of an organism or community that the file does not name: 7 reactions and 1 gene.
The model file names no subsystems; reactions are grouped by the subsystem or pathway that their identifiers have in BiGG, VMH, KEGG or MetaCyc, so a group may be only a fragment of its pathway.

reaction | equation | compartment | EC | gene rule | PMID
4 hydroxyphenylacetate 3 monooxygenase FADH2 | 4-Hydroxyphenylacetate + FADH2 + O2 => 3-4-Dihydroxyphenylacetate + FAD + H2O | cytosol | 1.14.14.9 | - | -
3 4 dihydroxyphenylacetate 2 3 dioxygenase | 3-4-Dihydroxyphenylacetate + O2 => 2-Hydroxy-5-carboxymethylmuconate-Semialdehyde + H+ | cytosol | 1.13.11.15 | - | -
4 carboxy 2 hydroxymuconate 6 semialdehyde dehydrogenase | 2-Hydroxy-5-carboxymethylmuconate-Semialdehyde + H2O + NAD+ => 5-Carboxymethyl-2-hydroxymuconate + 2 H+ + NADH | cytosol | 1.1.1.312, 1.2.1.60 | - | -
5 carboxymethyl 2 hydroxymuconate delta isomerase | 5-Carboxymethyl-2-hydroxymuconate => 5-Carboxy-2-oxohept-3-enedioate | cytosol | 5.3.3.10 | - | -
5 carboxy 2 oxohept 3 enedioate decarboxylation | 5-Carboxy-2-oxohept-3-enedioate + H+ => 2-Hydroxyhepta-2-4-dienedioate + CO2 | cytosol | - | orf00667 | -
2hh24dd hydratase | 2-Hydroxyhepta-2-4-dienedioate + H2O => 4-Hydroxy-2-ketopimelate | cytosol | - | - | -
4h2kpi Lyase | 4-Hydroxy-2-ketopimelate => Pyruvate + Succinic semialdehyde | cytosol | 4.1.2.52 | - | -

Subsystem: 4 hydroxyphenylacetate catabolism